MetaCyc:adenosine ribonucleotides de novo biosynthesis in an organism or community that the file does not name
Subsystem of Model Exported from COBRA Toolbox (emilpaulitz/PCM), a genome-scale metabolic model of an organism or community that the file does not name. It holds 3 reactions and 4 genes.

1. IMP_L-Aspartate ligase, EC 6.3.4.4
   Guanosine triphosphate + Aspartate + Inosine 5-Monophosphate -> Orthophosphate + Guanosine diphosphate + 2 H+, proton + adenylo-succinate  (chloroplast)
   Genes: ATSah_0_3G52660

2. N6-(1,2-dicarboxyethyl)AMP AMP-lyase (fumarate-forming), EC 4.3.2.2
   adenylo-succinate -> Adenosine 5-monophosphate + Fumarate  (chloroplast)
   Genes: ATSah_0_1G41330 or ATSah_0_4G26580

3. ATP:AMP phosphotransferase, EC 2.7.4.3
   Adenosine 5-triphosphate + Adenosine 5-monophosphate <-> 2 Adenosine 5-diphosphate  (chloroplast)
   Genes: ATSah_0_5G35310